A KEGG organism pathway
Organism: Australozyma saopauloensis (Eukaryotes > Fungi > Ascomycetes > Pichiomycetes) (part 2 of 7)
Genes are placed on KEGG's reference pathway by orthology. The organism may not use every step.

## Reaction sequence 9 (genes listed for only part of it)
Step 3: 5'-Phosphoribosylglycinamide <=> 5'-Phosphoribosyl-N-formylglycinamide. 10-Formyltetrahydrofolate + 5'-Phosphoribosylglycinamide <=> Tetrahydrofolate + 5'-Phosphoribosyl-N-formylglycinamide (R04325, EC 2.1.2.2). Catalysed by phosphoribosylglycinamide formyltransferase: ADE8 (88174569).
Step 4: 5'-Phosphoribosyl-N-formylglycinamide <=> 2-(Formamido)-N1-(5'-phosphoribosyl)acetamidine. ATP + 5'-Phosphoribosyl-N-formylglycinamide + L-Glutamine + H2O <=> ADP + Orthophosphate + 2-(Formamido)-N1-(5'-phosphoribosyl)acetamidine + L-Glutamate (R04463, EC 6.3.5.3). Catalysed by phosphoribosylformylglycinamidine synthase: ADE6 (88176091).
Step 5: 2-(Formamido)-N1-(5'-phosphoribosyl)acetamidine <=> Aminoimidazole ribotide. ATP + 2-(Formamido)-N1-(5'-phosphoribosyl)acetamidine <=> ADP + Orthophosphate + Aminoimidazole ribotide (R04208, EC 6.3.3.1). Catalysed by phosphoribosylamine--glycine ligase / phosphoribosylformylglycinamidine cyclo-ligase: ADE5,7.
Step 6: Aminoimidazole ribotide <=> 5-Carboxyamino-1-(5-phospho-D-ribosyl)imidazole. Reaction R07404. No gene is listed for this step.
Step 7: 5-Carboxyamino-1-(5-phospho-D-ribosyl)imidazole <=> 1-(5-Phospho-D-ribosyl)-5-amino-4-imidazolecarboxylate. Reaction R07405. No gene is listed for this step.
  Alternative to steps 6-7: Aminoimidazole ribotide <=> 1-(5-Phospho-D-ribosyl)-5-amino-4-imidazolecarboxylate. 1-(5-Phospho-D-ribosyl)-5-amino-4-imidazolecarboxylate <=> Aminoimidazole ribotide + CO2 (R04209, EC 4.1.1.21). Catalysed by phosphoribosylaminoimidazole carboxylase: ADE2 (88175112).
Step 8: 1-(5-Phospho-D-ribosyl)-5-amino-4-imidazolecarboxylate <=> 1-(5'-Phosphoribosyl)-5-amino-4-(N-succinocarboxamide)-imidazole. ATP + 1-(5-Phospho-D-ribosyl)-5-amino-4-imidazolecarboxylate + L-Aspartate <=> ADP + Orthophosphate + 1-(5'-Phosphoribosyl)-5-amino-4-(N-succinocarboxamide)-imidazole (R04591, EC 6.3.2.6). Catalysed by phosphoribosylaminoimidazole-succinocarboxamide synthase: ADE1 (88174084).
Step 9: 1-(5'-Phosphoribosyl)-5-amino-4-(N-succinocarboxamide)-imidazole <=> 1-(5'-Phosphoribosyl)-5-amino-4-imidazolecarboxamide. 1-(5'-Phosphoribosyl)-5-amino-4-(N-succinocarboxamide)-imidazole <=> Fumarate + 1-(5'-Phosphoribosyl)-5-amino-4-imidazolecarboxamide (R04559, EC 4.3.2.2). Catalysed by adenylosuccinate lyase: ADE13 (88173391).
Step 10: 1-(5'-Phosphoribosyl)-5-amino-4-imidazolecarboxamide <=> 1-(5'-Phosphoribosyl)-5-formamido-4-imidazolecarboxamide. 10-Formyltetrahydrofolate + 1-(5'-Phosphoribosyl)-5-amino-4-imidazolecarboxamide <=> Tetrahydrofolate + 1-(5'-Phosphoribosyl)-5-formamido-4-imidazolecarboxamide (R04560, EC 2.1.2.3). Catalysed by phosphoribosylaminoimidazolecarboxamide formyltransferase / IMP cyclohydrolase: ADE17 (88174868).
Step 11: 1-(5'-Phosphoribosyl)-5-formamido-4-imidazolecarboxamide <=> IMP. IMP + H2O <=> 1-(5'-Phosphoribosyl)-5-formamido-4-imidazolecarboxamide (R01127, EC 3.5.4.10). Catalysed by phosphoribosylaminoimidazolecarboxamide formyltransferase / IMP cyclohydrolase: ADE17.

## Reaction sequence 10
Step 1: alpha-D-Glucose <=> alpha-D-Glucose 6-phosphate. ATP + alpha-D-Glucose <=> ADP + alpha-D-Glucose 6-phosphate (R01786, EC 2.7.1.1). Catalysed by hexokinase: HXK2 (88172340), GLK1 (88172565), HXK1 (88174984).
Step 2: alpha-D-Glucose 6-phosphate <=> D-Fructose 6-phosphate. Reaction R13199 (PGI1), as in step 9 of reaction sequence 5.
Step 3: D-Fructose 6-phosphate <=> D-Fructose 1,6-bisphosphate. ATP + D-Fructose 6-phosphate <=> ADP + D-Fructose 1,6-bisphosphate (R00756, EC 2.7.1.11). Catalysed by 6-phosphofructokinase 1: PFK2 (88172571), PFK1 (88172750).
Step 4: D-Fructose 1,6-bisphosphate <=> Glycerone phosphate + D-Glyceraldehyde 3-phosphate (R01068, EC 4.1.2.13). Catalysed by fructose-bisphosphate aldolase, class II: FBA1 (88172599).
Step 5: Glycerone phosphate <=> D-Glyceraldehyde 3-phosphate. D-Glyceraldehyde 3-phosphate <=> Glycerone phosphate (R01015, EC 5.3.1.1). Catalysed by triosephosphate isomerase (TIM): TPI1 (88174890).
Step 6: D-Glyceraldehyde 3-phosphate <=> 3-Phospho-D-glyceroyl phosphate. D-Glyceraldehyde 3-phosphate + Orthophosphate + NAD+ <=> 3-Phospho-D-glyceroyl phosphate + NADH + H+ (R01061, EC 1.2.1.12). Catalysed by glyceraldehyde 3-phosphate dehydrogenase (phosphorylating): PUMCH_002036 (88173101), PUMCH_002049 (88173114).
Step 7: 3-Phospho-D-glyceroyl phosphate <=> 3-Phospho-D-glycerate. ATP + 3-Phospho-D-glycerate <=> ADP + 3-Phospho-D-glyceroyl phosphate (R01512, EC 2.7.2.3). Catalysed by phosphoglycerate kinase: PGK1 (88174876).
Step 8: 3-Phospho-D-glycerate <=> 2-Phospho-D-glycerate. 2-Phospho-D-glycerate <=> 3-Phospho-D-glycerate (R01518, EC 5.4.2.11). Catalysed by 2,3-bisphosphoglycerate-dependent phosphoglycerate mutase: GPM1 (88172773), GPM2 (88174666).
Step 9: 2-Phospho-D-glycerate <=> Phosphoenolpyruvate. 2-Phospho-D-glycerate <=> Phosphoenolpyruvate + H2O (R00658, EC 4.2.1.11). Catalysed by enolase 1/2/3: ENO1 (88172223).
Step 10: Phosphoenolpyruvate <=> Pyruvate. ATP + Pyruvate <=> ADP + Phosphoenolpyruvate (R00200, EC 2.7.1.40). Catalysed by pyruvate kinase: CDC19 (88171952).

## Reaction sequence 11 (genes listed for only part of it)
Step 1: L-Aspartate <=> 4-Phospho-L-aspartate. ATP + L-Aspartate <=> ADP + 4-Phospho-L-aspartate (R00480, EC 2.7.2.4). Catalysed by aspartate kinase: HOM3 (88175354).
Step 2: 4-Phospho-L-aspartate <=> L-Aspartate 4-semialdehyde. L-Aspartate 4-semialdehyde + Orthophosphate + NADP+ <=> 4-Phospho-L-aspartate + NADPH + H+ (R02291, EC 1.2.1.11). Catalysed by aspartate-semialdehyde dehydrogenase: HOM2 (88174662).
Step 3: L-Aspartate 4-semialdehyde <=> L-Homoserine. L-Homoserine + NAD+ <=> L-Aspartate 4-semialdehyde + NADH + H+ (R01773, EC 1.1.1.3). Catalysed by homoserine dehydrogenase: HOM6 (88173127). Alternatively: L-Homoserine + NADP+ <=> L-Aspartate 4-semialdehyde + NADPH + H+ (R01775, EC 1.1.1.3). Catalysed by homoserine dehydrogenase: HOM6.
Step 4: L-Homoserine <=> O-Succinyl-L-homoserine. Succinyl-CoA + L-Homoserine <=> CoA + O-Succinyl-L-homoserine (R01777, EC 2.3.1.46). Catalysed by homoserine O-acetyltransferase/O-succinyltransferase: MET2 (88174369).
Step 5: O-Succinyl-L-homoserine <=> L-Cystathionine. O-Succinyl-L-homoserine + L-Cysteine <=> L-Cystathionine + Succinate (R03260, EC 2.5.1.48). Catalysed by cystathionine gamma-synthase: STR2 (88175227).
Step 6: From the product of step 3: L-Homoserine <=> O-Phospho-L-homoserine. ATP + L-Homoserine <=> ADP + O-Phospho-L-homoserine (R01771, EC 2.7.1.39). Catalysed by homoserine kinase: THR1 (88175892).
Step 7: O-Phospho-L-homoserine <=> L-Cystathionine. Reaction R13363. No gene is listed for this step.
Step 8: L-Cystathionine <=> L-Homocysteine. L-Cystathionine + H2O <=> L-Homocysteine + Ammonia + Pyruvate (R01286, EC 4.4.1.13). Catalysed by cysteine-S-conjugate beta-lyase: PUMCH_005045 (88176104).
Step 9: L-Homocysteine <=> L-Methionine. 5-Methyltetrahydropteroyltri-L-glutamate + L-Homocysteine <=> Tetrahydropteroyltri-L-glutamate + L-Methionine (R04405, EC 2.1.1.14). Catalysed by 5-methyltetrahydropteroyltriglutamate--homocysteine methyltransferase: MET6 (88173207).

## Reaction sequence 12
Step 1: ADP <=> dADP. dADP + Thioredoxin disulfide + H2O <=> Thioredoxin + ADP (R02017, EC 1.17.4.1). Catalysed by ribonucleoside-diphosphate reductase subunit M1: RNR3 (88171204), RNR1 (88173137); ribonucleoside-diphosphate reductase subunit M2: RNR21 (88171262).
Step 2: dADP <=> dATP. ATP + dADP <=> ADP + dATP (R01137, EC 2.7.4.6). Catalysed by nucleoside-diphosphate kinase: YNK1 (88173376).
Step 3: New starting compound: GDP <=> dGDP. dGDP + Thioredoxin disulfide + H2O <=> GDP + Thioredoxin (R02019, EC 1.17.4.1). Catalysed by ribonucleoside-diphosphate reductase subunit M1: RNR3, RNR1; ribonucleoside-diphosphate reductase subunit M2: RNR21.
Step 4: dGDP <=> dGTP. ATP + dGDP <=> ADP + dGTP (R01857, EC 2.7.4.6). Catalysed by nucleoside-diphosphate kinase: YNK1.
Step 5: New starting compound: CDP <=> dCDP. dCDP + Thioredoxin disulfide + H2O <=> Thioredoxin + CDP (R02024, EC 1.17.4.1). Catalysed by ribonucleoside-diphosphate reductase subunit M1: RNR3, RNR1; ribonucleoside-diphosphate reductase subunit M2: RNR21.
Step 6: dCDP <=> dCTP. ATP + dCDP <=> ADP + dCTP (R02326, EC 2.7.4.6). Catalysed by nucleoside-diphosphate kinase: YNK1.
Step 7: New starting compound: UDP <=> dUDP. dUDP + Thioredoxin disulfide + H2O <=> Thioredoxin + UDP (R02018, EC 1.17.4.1). Catalysed by ribonucleoside-diphosphate reductase subunit M1: RNR3, RNR1; ribonucleoside-diphosphate reductase subunit M2: RNR21.
Step 8: dUDP <=> dUTP. ATP + dUDP <=> ADP + dUTP (R02331, EC 2.7.4.6). Catalysed by nucleoside-diphosphate kinase: YNK1.

## Reaction sequence 13 (genes listed for only part of it)
Step 1: L-Methionine <=> S-Adenosyl-L-methionine. Orthophosphate + Diphosphate + S-Adenosyl-L-methionine <=> ATP + L-Methionine + H2O (R00177, EC 2.5.1.6). Catalysed by S-adenosylmethionine synthetase: SAM2 (88171981).
Step 2: S-Adenosyl-L-methionine <=> S-Adenosylmethioninamine. S-Adenosyl-L-methionine + H+ <=> S-Adenosylmethioninamine + CO2 (R00178, EC 4.1.1.50). Catalysed by S-adenosylmethionine decarboxylase: SPE2 (88173588).
Step 3: S-Adenosylmethioninamine <=> 5'-Methylthioadenosine. S-Adenosylmethioninamine + Putrescine <=> 5'-Methylthioadenosine + Spermidine (R01920, EC 2.5.1.16). Catalysed by spermidine synthase: SPE3 (88172555).
Step 4: 5'-Methylthioadenosine <=> 5-Methylthio-D-ribose. Reaction R01401. No gene is listed for this step.
Step 5: 5-Methylthio-D-ribose <=> S-Methyl-5-thio-D-ribose 1-phosphate. Reaction R04143. No gene is listed for this step.
  Alternative to steps 4-5: 5'-Methylthioadenosine <=> S-Methyl-5-thio-D-ribose 1-phosphate. 5'-Methylthioadenosine + Orthophosphate <=> Adenine + S-Methyl-5-thio-D-ribose 1-phosphate (R01402, EC 2.4.2.28). Catalysed by 5'-methylthioadenosine phosphorylase: MEU1 (88171425).
Step 6: S-Methyl-5-thio-D-ribose 1-phosphate <=> S-Methyl-5-thio-D-ribulose 1-phosphate (R04420, EC 5.3.1.23). Catalysed by methylthioribose-1-phosphate isomerase: PUMCH_002009 (88173074).
Step 7: S-Methyl-5-thio-D-ribulose 1-phosphate <=> 2,3-Diketo-5-methylthiopentyl-1-phosphate. S-Methyl-5-thio-D-ribulose 1-phosphate <=> 2,3-Diketo-5-methylthiopentyl-1-phosphate + H2O (R07392, EC 4.2.1.109). Catalysed by methylthioribulose-1-phosphate dehydratase: PUMCH_000368 (88171437).
Step 8: 2,3-Diketo-5-methylthiopentyl-1-phosphate <=> 2-Hydroxy-3-keto-5-methylthiopentenyl-1-phosphate. Reaction R07393. No gene is listed for this step.
Step 9: 2-Hydroxy-3-keto-5-methylthiopentenyl-1-phosphate <=> 1,2-Dihydroxy-5-(methylthio)pent-1-en-3-one. Reaction R07394. No gene is listed for this step.
  Alternative to steps 8-9: 2,3-Diketo-5-methylthiopentyl-1-phosphate <=> 1,2-Dihydroxy-5-(methylthio)pent-1-en-3-one. 2,3-Diketo-5-methylthiopentyl-1-phosphate + H2O <=> 1,2-Dihydroxy-5-(methylthio)pent-1-en-3-one + Orthophosphate (R07395, EC 3.1.3.77). Catalysed by enolase-phosphatase E1: PUMCH_001607 (88172672).
Step 10: 1,2-Dihydroxy-5-(methylthio)pent-1-en-3-one <=> 4-Methylthio-2-oxobutanoic acid. 1,2-Dihydroxy-5-(methylthio)pent-1-en-3-one + Oxygen <=> 4-Methylthio-2-oxobutanoic acid + Formate (R07364, EC 1.13.11.54). Catalysed by 1,2-dihydroxy-3-keto-5-methylthiopentene dioxygenase: PUMCH_003130 (88174194).
Step 11: 4-Methylthio-2-oxobutanoic acid => L-Methionine. Reaction R07396 or R12507. No gene is listed for this step.

## Reaction sequence 14
Step 1: Oxaloacetate <=> Phosphoenolpyruvate. ATP + Oxaloacetate <=> ADP + Phosphoenolpyruvate + CO2 (R00341, EC 4.1.1.49). Catalysed by phosphoenolpyruvate carboxykinase (ATP): PCK1 (88175578).
Step 2: Phosphoenolpyruvate <=> 2-Phospho-D-glycerate. Reaction R00658 (ENO1), as in step 9 of reaction sequence 10.
Step 3: 2-Phospho-D-glycerate <=> 3-Phospho-D-glycerate. Reaction R01518 (GPM1, GPM2), as in step 8 of reaction sequence 10.
Step 4: 3-Phospho-D-glycerate <=> 3-Phospho-D-glyceroyl phosphate. Reaction R01512 (PGK1), as in step 7 of reaction sequence 10.
Step 5: 3-Phospho-D-glyceroyl phosphate <=> D-Glyceraldehyde 3-phosphate. Reaction R01061 (PUMCH_002036, PUMCH_002049), as in step 6 of reaction sequence 10.
Step 6: D-Glyceraldehyde 3-phosphate <=> Glycerone phosphate. Reaction R01015 (TPI1), as in step 5 of reaction sequence 10.
Step 7: Glycerone phosphate + D-Glyceraldehyde 3-phosphate <=> D-Fructose 1,6-bisphosphate. Reaction R01068 (FBA1), as in step 4 of reaction sequence 10.
Step 8: D-Fructose 1,6-bisphosphate <=> D-Fructose 6-phosphate. D-Fructose 1,6-bisphosphate + H2O <=> D-Fructose 6-phosphate + Orthophosphate (R00762, EC 3.1.3.11). Catalysed by fructose-1,6-bisphosphatase I: FBP1 (88173443).

## Reaction sequence 15 (genes listed for only part of it)
Step 1: GTP <=> 2,5-Diamino-6-(5-phospho-D-ribosylamino)pyrimidin-4(3H)-one. GTP + 4 H2O <=> Formate + 2,5-Diamino-6-(5-phospho-D-ribosylamino)pyrimidin-4(3H)-one + 2 Orthophosphate (R00425, EC 3.5.4.25). Catalysed by GTP cyclohydrolase II: RIB1 (88175629).
Step 2: 2,5-Diamino-6-(5-phospho-D-ribosylamino)pyrimidin-4(3H)-one => 2,5-Diamino-6-(5-phospho-D-ribitylamino)pyrimidin-4(3H)-one. 2,5-Diamino-6-(5-phospho-D-ribosylamino)pyrimidin-4(3H)-one + NADH + H+ <=> 2,5-Diamino-6-(5-phospho-D-ribitylamino)pyrimidin-4(3H)-one + NAD+ (R09375, EC 1.1.1.302). Catalysed by 2,5-diamino-6-(ribosylamino)-4(3H)-pyrimidinone 5'-phosphate reductase: PUMCH_004072 (88175134). Alternatively: 2,5-Diamino-6-(5-phospho-D-ribosylamino)pyrimidin-4(3H)-one + NADPH + H+ <=> 2,5-Diamino-6-(5-phospho-D-ribitylamino)pyrimidin-4(3H)-one + NADP+ (R09376, EC 1.1.1.302). Catalysed by 2,5-diamino-6-(ribosylamino)-4(3H)-pyrimidinone 5'-phosphate reductase: PUMCH_004072.
Step 3: 2,5-Diamino-6-(5-phospho-D-ribitylamino)pyrimidin-4(3H)-one <=> 5-Amino-6-(5'-phospho-D-ribitylamino)uracil. 2,5-Diamino-6-(5-phospho-D-ribitylamino)pyrimidin-4(3H)-one + H2O <=> 5-Amino-6-(5'-phospho-D-ribitylamino)uracil + Ammonia (R09377). Catalysed by tRNA pseudouridine32 synthase / 2,5-diamino-6-(5-phospho-D-ribitylamino)-pyrimidin-4(3H)-one deaminase: PUMCH_002189 (88173254).
Step 4: 5-Amino-6-(5'-phospho-D-ribitylamino)uracil <=> 5-Amino-6-(1-D-ribitylamino)uracil. Reaction R07280. No gene is listed for this step.
Step 5: New starting compound: D-Ribulose 5-phosphate <=> L-3,4-Dihydroxybutan-2-one 4-phosphate. D-Ribulose 5-phosphate <=> L-3,4-Dihydroxybutan-2-one 4-phosphate + Formate (R07281, EC 4.1.99.12). Catalysed by 3,4-dihydroxy 2-butanone 4-phosphate synthase: RIB3 (88175155).
Step 6: 5-Amino-6-(1-D-ribitylamino)uracil + L-3,4-Dihydroxybutan-2-one 4-phosphate <=> 6,7-Dimethyl-8-(D-ribityl)lumazine. 5-Amino-6-(1-D-ribitylamino)uracil + L-3,4-Dihydroxybutan-2-one 4-phosphate <=> 6,7-Dimethyl-8-(D-ribityl)lumazine + 2 H2O + Orthophosphate (R04457, EC 2.5.1.78). Catalysed by 6,7-dimethyl-8-ribityllumazine synthase: RIB4 (88172783).
Step 7: 6,7-Dimethyl-8-(D-ribityl)lumazine <=> Riboflavin. 2 6,7-Dimethyl-8-(D-ribityl)lumazine <=> Riboflavin + 5-Amino-6-(1-D-ribitylamino)uracil (R00066, EC 2.5.1.9). Catalysed by riboflavin synthase: RIB5 (88173916).
Step 8: Riboflavin <=> FMN. ATP + Riboflavin <=> ADP + FMN (R00549, EC 2.7.1.26). Catalysed by riboflavin kinase: PUMCH_001517 (88172582).
Step 9: FMN <=> FAD. ATP + FMN <=> Diphosphate + FAD (R00161, EC 2.7.7.2). Catalysed by FAD synthetase: FAD1 (88172188).

## Reaction sequence 16
Step 1: L-Tryptophan <=> L-Formylkynurenine. L-Tryptophan + Oxygen <=> L-Formylkynurenine (R00678, EC 1.13.11.52). Catalysed by indoleamine 2,3-dioxygenase: PUMCH_002330 (88173395).
Step 2: L-Formylkynurenine <=> L-Kynurenine. L-Formylkynurenine + H2O <=> Formate + L-Kynurenine (R01959, EC 3.5.1.9). Catalysed by kynurenine formamidase: PUMCH_000490 (88171559).
Step 3: L-Kynurenine <=> 3-Hydroxy-L-kynurenine. L-Kynurenine + Oxygen + NADPH + H+ <=> 3-Hydroxy-L-kynurenine + NADP+ + H2O (R01960, EC 1.14.13.9). Catalysed by kynurenine 3-monooxygenase: BNA4 (88174138).
Step 4: 3-Hydroxy-L-kynurenine <=> 3-Hydroxyanthranilate. 3-Hydroxy-L-kynurenine + H2O <=> 3-Hydroxyanthranilate + L-Alanine (R02668, EC 3.7.1.3). Catalysed by kynureninase: PUMCH_001158 (88172224).
Step 5: 3-Hydroxyanthranilate <=> 2-Amino-3-carboxymuconate semialdehyde. 3-Hydroxyanthranilate + Oxygen <=> 2-Amino-3-carboxymuconate semialdehyde (R02665, EC 1.13.11.6). Catalysed by 3-hydroxyanthranilate 3,4-dioxygenase: PUMCH_000123 (88171192).
Step 6: 2-Amino-3-carboxymuconate semialdehyde <=> Quinolinate. Quinolinate + H2O <=> 2-Amino-3-carboxymuconate semialdehyde (R04293). Non-enzymatic.
Step 7: Quinolinate <=> Nicotinate D-ribonucleotide. Nicotinate D-ribonucleotide + Diphosphate + CO2 <=> Quinolinate + 5-Phospho-alpha-D-ribose 1-diphosphate (R03348, EC 2.4.2.19). Catalysed by nicotinate-nucleotide pyrophosphorylase (carboxylating): PUMCH_001266 (88172332).
Step 8: Nicotinate D-ribonucleotide <=> Deamino-NAD+. ATP + Nicotinate D-ribonucleotide <=> Diphosphate + Deamino-NAD+ (R03005, EC 2.7.7.1, 2.7.7.18). Catalysed by nicotinamide mononucleotide adenylyltransferase: PUMCH_003113 (88174177); nicotinamide-nucleotide adenylyltransferase: PUMCH_004882 (88175942).
Step 9: Deamino-NAD+ <=> NAD+. ATP + Deamino-NAD+ + L-Glutamine + H2O <=> AMP + Diphosphate + NAD+ + L-Glutamate (R00257, EC 6.3.5.1). Catalysed by NAD+ synthase (glutamine-hydrolysing): PUMCH_003966 (88175029).

## Reaction sequence 17
Step 1: Phosphoenolpyruvate + D-Erythrose 4-phosphate <=> 2-Dehydro-3-deoxy-D-arabino-heptonate 7-phosphate. Phosphoenolpyruvate + D-Erythrose 4-phosphate + H2O <=> 2-Dehydro-3-deoxy-D-arabino-heptonate 7-phosphate + Orthophosphate (R01826, EC 2.5.1.54). Catalysed by 3-deoxy-7-phosphoheptulonate synthase: ARO3 (88171694), ARO4 (88171835).
Step 2: 2-Dehydro-3-deoxy-D-arabino-heptonate 7-phosphate <=> 3-Dehydroquinate. 2-Dehydro-3-deoxy-D-arabino-heptonate 7-phosphate <=> 3-Dehydroquinate + Orthophosphate (R03083, EC 4.2.3.4). Catalysed by pentafunctional AROM polypeptide: ARO1 (88175946).
Step 3: 3-Dehydroquinate <=> 3-Dehydroshikimate. 3-Dehydroquinate <=> 3-Dehydroshikimate + H2O (R03084, EC 4.2.1.10). Catalysed by pentafunctional AROM polypeptide: ARO1.
Step 4: 3-Dehydroshikimate <=> Shikimate. Shikimate + NADP+ <=> 3-Dehydroshikimate + NADPH + H+ (R02413, EC 1.1.1.25). Catalysed by pentafunctional AROM polypeptide: ARO1.
Step 5: Shikimate <=> Shikimate 3-phosphate. ATP + Shikimate <=> ADP + Shikimate 3-phosphate (R02412, EC 2.7.1.71). Catalysed by pentafunctional AROM polypeptide: ARO1.
Step 6: Shikimate 3-phosphate <=> 5-O-(1-Carboxyvinyl)-3-phosphoshikimate. Phosphoenolpyruvate + Shikimate 3-phosphate <=> Orthophosphate + 5-O-(1-Carboxyvinyl)-3-phosphoshikimate (R03460, EC 2.5.1.19). Catalysed by pentafunctional AROM polypeptide: ARO1.
Step 7: 5-O-(1-Carboxyvinyl)-3-phosphoshikimate <=> Chorismate. 5-O-(1-Carboxyvinyl)-3-phosphoshikimate <=> Chorismate + Orthophosphate (R01714, EC 4.2.3.5). Catalysed by chorismate synthase: ARO2 (88174029).

## Reaction sequence 18 (genes listed for only part of it)
Step 1: 4-Hydroxybenzoate + all-trans-Polyprenyl diphosphate <=> 4-Hydroxy-3-polyprenylbenzoate. all-trans-Polyprenyl diphosphate + 4-Hydroxybenzoate <=> 4-Hydroxy-3-polyprenylbenzoate + Diphosphate (R05000, EC 2.5.1.39). Catalysed by 4-hydroxybenzoate polyprenyltransferase: PUMCH_001641 (88172706).
Step 2: 4-Hydroxy-3-polyprenylbenzoate <=> 3,4-Dihydroxy-5-polyprenylbenzoate. 4-Hydroxy-3-polyprenylbenzoate + 2 Reduced [2Fe-2S] ferredoxin + Oxygen + 2 H+ <=> 3,4-Dihydroxy-5-polyprenylbenzoate + 2 Oxidized [2Fe-2S] ferredoxin + H2O (R08770, EC 1.14.15.45). Catalysed by 4-hydroxy-3-polyprenylbenzoate 5-hydroxylase / 2-methoxy-6-polyprenylphenol 4-hydroxylase: COQ6 (88174326).
Step 3: 3,4-Dihydroxy-5-polyprenylbenzoate <=> 3-Methoxy-4-hydroxy-5-polyprenylbenzoate. 3,4-Dihydroxy-5-polyprenylbenzoate + S-Adenosyl-L-methionine <=> 3-Methoxy-4-hydroxy-5-polyprenylbenzoate + S-Adenosyl-L-homocysteine (R08771, EC 2.1.1.114). Catalysed by polyprenyldihydroxybenzoate methyltransferase / 3-demethylubiquinol 3-O-methyltransferase: COQ3 (88175525).
Step 4: 3-Methoxy-4-hydroxy-5-polyprenylbenzoate <=> 2-Polyprenyl-6-methoxyphenol. 3-Methoxy-4-hydroxy-5-polyprenylbenzoate <=> 2-Polyprenyl-6-methoxyphenol + CO2 (R08772, EC 4.1.1.130). Catalysed by 4-hydroxy-3-methoxy-5-polyprenylbenzoate decarboxylase: COQ4 (88173480).
Step 5: 2-Polyprenyl-6-methoxyphenol <=> 2-Methoxy-6-all-trans-polyprenyl-1,4-benzoquinol. 2-Polyprenyl-6-methoxyphenol + 2 Reduced [2Fe-2S] ferredoxin + Oxygen + 2 H+ <=> 2-Methoxy-6-all-trans-polyprenyl-1,4-benzoquinol + 2 Oxidized [2Fe-2S] ferredoxin + H2O (R13426, EC 1.14.15.46). Catalysed by 4-hydroxy-3-polyprenylbenzoate 5-hydroxylase / 2-methoxy-6-polyprenylphenol 4-hydroxylase: COQ6.
Step 6: 2-Methoxy-6-all-trans-polyprenyl-1,4-benzoquinol <=> 5-Methoxy-2-methyl-3-(all-trans-polyprenyl)benzene-1,4-diol. S-Adenosyl-L-methionine + 2-Methoxy-6-all-trans-polyprenyl-1,4-benzoquinol <=> S-Adenosyl-L-homocysteine + 5-Methoxy-2-methyl-3-(all-trans-polyprenyl)benzene-1,4-diol (R09737, EC 2.1.1.201). Catalysed by 2-methoxy-6-polyprenyl-1,4-benzoquinol methylase: COQ5 (88171951).
Step 7: 5-Methoxy-2-methyl-3-(all-trans-polyprenyl)benzene-1,4-diol => 2-Polyprenyl-3-methyl-6-methoxy-1,4-benzoquinone. Reaction R13456. No gene is listed for this step.
Step 8: 2-Polyprenyl-3-methyl-6-methoxy-1,4-benzoquinone <=> 2-Polyprenyl-3-methyl-5-hydroxy-6-methoxy-1,4-benzoquinone. 2-Polyprenyl-3-methyl-6-methoxy-1,4-benzoquinone + NADH + Oxygen <=> 2-Polyprenyl-3-methyl-5-hydroxy-6-methoxy-1,4-benzoquinone + NAD+ + H2O (R13408, EC 1.14.13.253). Catalysed by 3-demethoxyubiquinone 3-hydroxylase (NADH): PUMCH_003631 (88174694).
Step 9: 2-Polyprenyl-3-methyl-5-hydroxy-6-methoxy-1,4-benzoquinone <=> Ubiquinone. 2-Polyprenyl-3-methyl-5-hydroxy-6-methoxy-1,4-benzoquinone + S-Adenosyl-L-methionine <=> Ubiquinone + S-Adenosyl-L-homocysteine (R08781, EC 2.1.1.64). Catalysed by polyprenyldihydroxybenzoate methyltransferase / 3-demethylubiquinol 3-O-methyltransferase: COQ3.

## Reaction sequence 19
Step 1: Acetyl-CoA <=> Acetoacetyl-CoA. 2 Acetyl-CoA <=> CoA + Acetoacetyl-CoA (R00238, EC 2.3.1.16, 2.3.1.9). Catalysed by acetyl-CoA C-acetyltransferase: ERG10 (88175457); acetyl-CoA acyltransferase 1: PUMCH_002851 (88173915).
Step 2: Acetoacetyl-CoA + Acetyl-CoA <=> (S)-3-Hydroxy-3-methylglutaryl-CoA. (S)-3-Hydroxy-3-methylglutaryl-CoA + CoA <=> Acetyl-CoA + H2O + Acetoacetyl-CoA (R01978, EC 2.3.3.10). Catalysed by hydroxymethylglutaryl-CoA synthase: ERG13 (88175186).
Step 3: (S)-3-Hydroxy-3-methylglutaryl-CoA <=> (R)-Mevalonate. (R)-Mevalonate + CoA + 2 NADP+ <=> (S)-3-Hydroxy-3-methylglutaryl-CoA + 2 NADPH + 2 H+ (R02082, EC 1.1.1.34). Catalysed by hydroxymethylglutaryl-CoA reductase (NADPH): HMG1 (88175360).
Step 4: (R)-Mevalonate <=> (R)-5-Phosphomevalonate. ATP + (R)-Mevalonate <=> ADP + (R)-5-Phosphomevalonate (R02245, EC 2.7.1.36). Catalysed by mevalonate kinase: ERG12 (88173239).
Step 5: (R)-5-Phosphomevalonate <=> (R)-5-Diphosphomevalonate. ATP + (R)-5-Phosphomevalonate <=> ADP + (R)-5-Diphosphomevalonate (R03245, EC 2.7.4.2). Catalysed by phosphomevalonate kinase: ERG8 (88172400).
Step 6: (R)-5-Diphosphomevalonate <=> Isopentenyl diphosphate. ATP + (R)-5-Diphosphomevalonate <=> ADP + Orthophosphate + Isopentenyl diphosphate + CO2 (R01121, EC 4.1.1.33). Catalysed by diphosphomevalonate decarboxylase: MVD (88175840).
Step 7: Isopentenyl diphosphate <=> Dimethylallyl diphosphate (R01123, EC 5.3.3.2). Catalysed by isopentenyl-diphosphate Delta-isomerase: IDI1 (88176092).

## Reaction sequence 20
Step 1: L-Glutamine <=> Carbamoyl phosphate. 2 ATP + L-Glutamine + HCO3- + H2O <=> 2 ADP + Orthophosphate + L-Glutamate + Carbamoyl phosphate (R00575, EC 6.3.5.5). Catalysed by carbamoyl-phosphate synthase large subunit: CPA2 (88173773); carbamoyl-phosphate synthase small subunit: CPA1 (88172586); carbamoyl-phosphate synthase / aspartate carbamoyltransferase: URA2 (88174708).
Step 2: Carbamoyl phosphate <=> N-Carbamoyl-L-aspartate. Carbamoyl phosphate + L-Aspartate <=> Orthophosphate + N-Carbamoyl-L-aspartate (R01397, EC 2.1.3.2). Catalysed by carbamoyl-phosphate synthase / aspartate carbamoyltransferase: URA2.
Step 3: N-Carbamoyl-L-aspartate <=> (S)-Dihydroorotate. (S)-Dihydroorotate + H2O <=> N-Carbamoyl-L-aspartate (R01993, EC 3.5.2.3). Catalysed by dihydroorotase: URA4 (88171655).
Step 4: (S)-Dihydroorotate <=> Orotate. (S)-Dihydroorotate + Quinone <=> Orotate + Hydroquinone (R01868, EC 1.3.5.2). Catalysed by dihydroorotate dehydrogenase: URA1 (88172101).
Step 5: Orotate + 5-Phospho-alpha-D-ribose 1-diphosphate <=> Orotidine 5'-phosphate. Orotidine 5'-phosphate + Diphosphate <=> Orotate + 5-Phospho-alpha-D-ribose 1-diphosphate (R01870, EC 2.4.2.10). Catalysed by orotate phosphoribosyltransferase: URA5 (88175736).
Step 6: Orotidine 5'-phosphate <=> UMP. Orotidine 5'-phosphate <=> UMP + CO2 (R00965, EC 4.1.1.23). Catalysed by orotidine-5'-phosphate decarboxylase: URA3 (88175273).

## Reaction sequence 21
Step 1: Acetyl-CoA + Oxaloacetate <=> Citrate. Reaction R00351 (CIT1), as in step 1 of reaction sequence 4.
Step 2: Citrate <=> cis-Aconitate. Reaction R01325 (ACO1), as in step 2 of reaction sequence 4.
Step 3: cis-Aconitate <=> Isocitrate. Reaction R01900 (ACO1), as in step 2 of reaction sequence 4.
Step 4: Isocitrate <=> Glyoxylate. Isocitrate <=> Succinate + Glyoxylate (R00479, EC 4.1.3.1). Catalysed by isocitrate/methylisocitrate lyase: ICL1 (88174669).
Step 5: Acetyl-CoA + Glyoxylate <=> (S)-Malate. (S)-Malate + CoA <=> Acetyl-CoA + H2O + Glyoxylate (R00472, EC 2.3.3.9). Catalysed by malate synthase: MLS1 (88172183).
Step 6: (S)-Malate <=> Oxaloacetate. Reaction R00342 (MDH1, MDH1-1, MDH1-3), as in step 10 of reaction sequence 4.

## Reaction sequence 22
Step 1: Propanoyl-CoA <=> Propenoyl-CoA. Propanoyl-CoA + Oxygen <=> Propenoyl-CoA + Hydrogen peroxide (R12356, EC 1.3.3.6). Catalysed by acyl-CoA oxidase: PUMCH_000300 (88171369), PUMCH_000301 (88171370), PUMCH_000880 (88171948).
Step 2: Propenoyl-CoA <=> 3-Hydroxypropionyl-CoA. 3-Hydroxypropionyl-CoA <=> Propenoyl-CoA + H2O (R03045, EC 4.2.1.-). Catalysed by multifunctional beta-oxidation protein: FOX2 (88171614).
Step 3: 3-Hydroxypropionyl-CoA <=> 3-Hydroxypropanoate. 3-Hydroxypropanoate + CoA <=> 3-Hydroxypropionyl-CoA + H2O (R03158, EC 3.1.2.4). Catalysed by 3-hydroxyisobutyryl-CoA hydrolase: EHD3 (88174377).
Step 4: 3-Hydroxypropanoate <=> 3-Oxopropanoate. 3-Hydroxypropanoate + NAD+ <=> 3-Oxopropanoate + NADH + H+ (R01608, EC 1.1.1.59). Catalysed by 3-hydroxyisobutyrate/3-hydroxypropionate dehydrogenase: HPD1 (88175328).
Step 5: 3-Oxopropanoate <=> Acetyl-CoA. 3-Oxopropanoate + CoA + NAD+ <=> Acetyl-CoA + CO2 + NADH + H+ (R00705, EC 1.2.1.18, 1.2.1.27). Catalysed by malonate-semialdehyde dehydrogenase (acetylating) / methylmalonate-semialdehyde dehydrogenase: ALD6 (88175380). Alternatively: 3-Oxopropanoate + CoA + NADP+ <=> Acetyl-CoA + CO2 + NADPH + H+ (R00706, EC 1.2.1.18). Catalysed by malonate-semialdehyde dehydrogenase (acetylating) / methylmalonate-semialdehyde dehydrogenase: ALD6.

## Reaction sequence 23
Step 1: UDP <=> dUDP. Reaction R02018 (RNR3, RNR1, RNR21), as in step 7 of reaction sequence 12.
Step 2: dUDP <=> dUTP. Reaction R02331 (YNK1), as in step 8 of reaction sequence 12.
Step 3: dUTP <=> dUMP. dUTP + H2O <=> dUMP + Diphosphate (R02100, EC 3.6.1.23). Catalysed by dUTP diphosphatase: DUT1 (88175926).
Step 4: dUMP <=> dTMP. dUMP + 5,10-Methylenetetrahydrofolate <=> Dihydrofolate + dTMP (R02101, EC 2.1.1.45). Catalysed by thymidylate synthase: CDC21 (88174142).
Step 5: dTMP <=> dTDP. ATP + dTMP <=> ADP + dTDP (R02094, EC 2.7.4.9). Catalysed by dTMP kinase: PUMCH_002040 (88173105).
Step 6: dTDP <=> dTTP. ATP + dTDP <=> ADP + dTTP (R02093, EC 2.7.4.6). Catalysed by nucleoside-diphosphate kinase: YNK1.

## Reaction sequence 24 (genes listed for only part of it)
Step 1: Glycine + NAD+ <=> ADP-5-ethyl-4-methylthiazole-2-carboxylate. NAD+ + Glycine + [Protein]-L-cysteine <=> ADP-5-ethyl-4-methylthiazole-2-carboxylate + Nicotinamide + [Protein]-dehydroalanine + 3 H2O (R10685, EC 2.4.2.60). Catalysed by cysteine-dependent adenosine diphosphate thiazole synthase: THI4 (88175411).
Step 2: ADP-5-ethyl-4-methylthiazole-2-carboxylate <=> 2-(2-Carboxy-4-methylthiazol-5-yl)ethyl phosphate. Reaction R10711. No gene is listed for this step.
Step 3: New starting compound: Pyridoxal phosphate <=> 4-Amino-2-methyl-5-(phosphooxymethyl)pyrimidine. Pyridoxal phosphate + L-Histidine <=> 4-Amino-2-methyl-5-(phosphooxymethyl)pyrimidine (R10686). Catalysed by pyrimidine precursor biosynthesis enzyme: THI13 (88171075).
Step 4: 4-Amino-2-methyl-5-(phosphooxymethyl)pyrimidine <=> 4-Amino-5-hydroxymethyl-2-methylpyrimidine diphosphate. ATP + 4-Amino-2-methyl-5-(phosphooxymethyl)pyrimidine <=> ADP + 4-Amino-5-hydroxymethyl-2-methylpyrimidine diphosphate (R04509, EC 2.7.4.7). Catalysed by hydroxymethylpyrimidine/phosphomethylpyrimidine kinase / thiaminase: THI20 (88175777).
Step 5: 4-Amino-5-hydroxymethyl-2-methylpyrimidine diphosphate + 2-(2-Carboxy-4-methylthiazol-5-yl)ethyl phosphate <=> Thiamin monophosphate. 4-Amino-5-hydroxymethyl-2-methylpyrimidine diphosphate + 2-(2-Carboxy-4-methylthiazol-5-yl)ethyl phosphate <=> Thiamin monophosphate + Diphosphate + CO2 (R10712, EC 2.5.1.3). Catalysed by thiamine-phosphate diphosphorylase / hydroxyethylthiazole kinase: THI6 (88172652).
Step 6: Thiamin monophosphate <=> Thiamine. Thiamin monophosphate + H2O <=> Thiamine + Orthophosphate (R02135, EC 3.1.3.1, 3.1.3.2). Catalysed by alkaline phosphatase: PUMCH_004153 (88175214); acid phosphatase: PUMCH_004013 (88175076), PUMCH_004494 (88175554).
Step 7: Thiamine <=> Thiamin diphosphate. ATP + Thiamine <=> AMP + Thiamin diphosphate (R00619, EC 2.7.6.2). Catalysed by thiamine pyrophosphokinase: PUMCH_005197 (88176255).

## Reaction sequence 25 (genes listed for only part of it)
Step 1: Chorismate <=> Anthranilate. Chorismate + Ammonia <=> Anthranilate + Pyruvate + H2O (R00985, EC 4.1.3.27). Catalysed by anthranilate synthase / indole-3-glycerol phosphate synthase: TRP3 (88171811); anthranilate synthase component I: TRP2 (88173205). Alternatively: Chorismate + L-Glutamine <=> Anthranilate + Pyruvate + L-Glutamate (R00986, EC 4.1.3.27). Catalysed by anthranilate synthase / indole-3-glycerol phosphate synthase: TRP3; anthranilate synthase component I: TRP2.
Step 2: Anthranilate <=> N-(5-Phospho-D-ribosyl)anthranilate. Reaction R01073. No gene is listed for this step.
Step 3: N-(5-Phospho-D-ribosyl)anthranilate <=> 1-(2-Carboxyphenylamino)-1-deoxy-D-ribulose 5-phosphate (R03509, EC 5.3.1.24). Catalysed by phosphoribosylanthranilate isomerase: TRP1 (88175834).
Step 4: 1-(2-Carboxyphenylamino)-1-deoxy-D-ribulose 5-phosphate <=> Indoleglycerol phosphate. 1-(2-Carboxyphenylamino)-1-deoxy-D-ribulose 5-phosphate <=> Indoleglycerol phosphate + CO2 + H2O (R03508, EC 4.1.1.48). Catalysed by anthranilate synthase / indole-3-glycerol phosphate synthase: TRP3.
Step 5: Indoleglycerol phosphate <=> L-Tryptophan. L-Serine + Indoleglycerol phosphate <=> L-Tryptophan + D-Glyceraldehyde 3-phosphate + H2O (R02722, EC 4.2.1.20). Catalysed by tryptophan synthase: TRP5 (88171730).

## Reaction sequence 26
Step 1: L-Glutamate <=> N-Acetyl-L-glutamate. Acetyl-CoA + L-Glutamate <=> CoA + N-Acetyl-L-glutamate (R00259, EC 2.3.1.1). Catalysed by amino-acid N-acetyltransferase: ARG2 (88171838).
Step 2: N-Acetyl-L-glutamate <=> N-Acetyl-L-glutamate 5-phosphate. ATP + N-Acetyl-L-glutamate <=> ADP + N-Acetyl-L-glutamate 5-phosphate (R02649, EC 2.7.2.8). Catalysed by N-acetyl-gamma-glutamyl-phosphate reductase / acetylglutamate kinase: ARG5,6 (88175222).
Step 3: N-Acetyl-L-glutamate 5-phosphate <=> N-Acetyl-L-glutamate 5-semialdehyde. N-Acetyl-L-glutamate 5-semialdehyde + Orthophosphate + NADP+ <=> N-Acetyl-L-glutamate 5-phosphate + NADPH + H+ (R03443, EC 1.2.1.38). Catalysed by N-acetyl-gamma-glutamyl-phosphate reductase / acetylglutamate kinase: ARG5,6.
Step 4: N-Acetyl-L-glutamate 5-semialdehyde <=> N-Acetylornithine. N-Acetylornithine + 2-Oxoglutarate <=> N-Acetyl-L-glutamate 5-semialdehyde + L-Glutamate (R02283, EC 2.6.1.11). Catalysed by acetylornithine aminotransferase: ARG8 (88173566).
Step 5: N-Acetylornithine <=> L-Ornithine. N-Acetylornithine + H2O <=> Acetate + L-Ornithine (R00669, EC 3.5.1.16). Catalysed by acetylornithine deacetylase: PUMCH_000291 (88171360).

## Reaction sequence 27
Step 1: IMP <=> Xanthosine 5'-phosphate. IMP + NAD+ + H2O <=> Xanthosine 5'-phosphate + NADH + H+ (R01130, EC 1.1.1.205). Catalysed by IMP dehydrogenase: IMH3 (88174497).

This pathway is Metabolic pathways - Australozyma saopauloensis.
KEGG pathway asau01100
